P3_D2 (Mvgnu/glyclact): Redox Metabolism
Organism: an organism or community that the file does not name
8 reactions and 11 genes.
The model file names no subsystems; reactions are grouped by the subsystem or pathway that their identifiers have in BiGG, VMH, KEGG or MetaCyc, so a group may be only a fragment of its pathway.

reaction | equation | compartment | EC | gene rule | PMID
Aldehyde dehydrogenase  formaldehyde  NAD | Formaldehyde + H2O + NAD+ → Formate + 2 H+ + NADH | cytosol | 1.2.1.46 | HCFLCFEL_01716 or HCFLCFEL_01730 or HCFLCFEL_02223 or HCFLCFEL_02489 | -
FORMCOAL | ATP + CoA + Formate ⇌ AMP + Formyl-CoA(4-) + Diphosphate | cytosol | - | - | -
Formyl coa hydrolase | Formyl-CoA(4-) + H2O → CoA + Formate + H+ | cytosol | 3.1.2.10 | HCFLCFEL_00955 | -
CYTBD2 | 2 H+ [cytosol] + Menaquinol 8 [cytosol] + 0.5 O2 [cytosol] → H2O [cytosol] + 2 H+ [extracellular space] + Menaquinone 8 [cytosol] | several | - | HCFLCFEL_02604 and HCFLCFEL_02605 and HCFLCFEL_02606 | -
FETRANS | Iron(II) mycobactin T ⇌ Fe2+ + Mycobactin T | cytosol | - | - | -
Nitronate Monooxygenase | Ethanolamine + Reduced FMN + O2 → Acetaldehyde + FMN C17H19N4O9P + Nitrite + 6 H+ | cytosol | - | HCFLCFEL_01737 | -
CMCBTFL | Carboxymycobactin T (R=8 carbon, final carbon is carboxyl group) [cytosol] + Iron (Fe3+) [extracellular space] → Iron(III) chelated carboxymycobactin T (R=8 carbon, final carbon is carboxyl group) [cytosol] | several | - | HCFLCFEL_00456 and HCFLCFEL_01779 | -
CMCBTFU | Iron(III) chelated carboxymycobactin T (R=8 carbon, final carbon is carboxyl group) → Carboxymycobactin T (R=8 carbon, final carbon is carboxyl group) + Iron (Fe3+) + H+ | cytosol | - | HCFLCFEL_00456 and HCFLCFEL_01779 | -